Cardiolipin Biosynthesis CL(16:0/16:1(9Z)/18:1(9Z)/18:3(6Z,9Z,12Z)) (SMP0083490, PW084508)

Organism: Caenorhabditis elegans
Category: Metabolic

Summary:
Cardiolipin (CL) is an important component of the inner mitochondrial membrane where it constitutes about 20% of the total lipid composition. It is essential for the optimal function of numerous enzymes that are involved in mitochondrial energy metabolism (Wikipedia). Cardiolipin biosynthesis occurs mainly in the mitochondria, but there also exists an alternative synthesis route for CDP-diacylglycerol that takes place in the endoplasmic reticulum. This second route may supplement this pathway. All membrane-localized enzymes are coloured dark green in the image. First, dihydroxyacetone phosphate (or glycerone phosphate) from glycolysis is used by the cytosolic enzyme glycerol-3-phosphate dehydrogenase [NAD(+)] to synthesize sn-glycerol 3-phosphate. Second, the mitochondrial outer membrane enzyme glycerol-3-phosphate acyltransferase esterifies an acyl-group to the sn-1 position of sn-glycerol 3-phosphate to form 1-acyl-sn-glycerol 3-phosphate (lysophosphatidic acid or LPA). Third, the enzyme 1-acyl-sn-glycerol-3-phosphate acyltransferase converts LPA into phosphatidic acid (PA or 1,2-diacyl-sn-glycerol 3-phosphate) by esterifying an acyl-group to the sn-2 position of the glycerol backbone. PA is then transferred to the inner mitochondrial membrane to continue cardiolipin synthesis. Fourth, magnesium-dependent phosphatidate cytidylyltransferase catalyzes the conversion of PA into CDP-diacylglycerol. Fifth, CDP-diacylglycerol--glycerol-3-phosphate 3-phosphatidyltransferase synthesizes phosphatidylglycerophosphate (PGP). Sixth, phosphatidylglycerophosphatase and protein-tyrosine phosphatase dephosphorylates PGP to form phosphatidylglycerol (PG). Last, cardiolipin synthase catalyzes the synthesis of cardiolipin by transferring a phosphatidyl group from a second CDP-diacylglycerol to PG.

Proteins:
Probable glycerol-3-phosphate dehydrogenase 2 (gpdh-2, P34517); Probable cardiolipin synthase (CMP-forming) (crls-1, O01916); Uncharacterized protein (F13D11.3, Q19388); CDP-diacylglycerol--glycerol-3-phosphate 3-phosphatidyltransferase (pgs-1, Q9BL79); Phosphatidate cytidylyltransferase (cdgs-1, P53439); Putative 1-acyl-sn-glycerol-3-phosphate acyltransferase acl-1 (acl-1, Q93841); Probable glycerol-3-phosphate acyltransferase, mitochondrial (acl-6, Q22949)

Metabolites:
CDP-DG(16:0/16:1(9Z)); CDP-DG(18:1(9Z)/18:3(6Z,9Z,12Z)); CL(16:0/16:1(9Z)/18:1(9Z)/18:3(6Z,9Z,12Z)); Coenzyme A; Cytidine monophosphate; Cytidine triphosphate; Dihydroxyacetone phosphate; Glycerol 3-phosphate; Hydrogen Ion; LPA(16:0/0:0); NAD; NADH; PA(16:0/16:1(9Z)); PG(16:0/16:1(9Z)); PGP(16:0/16:1(9Z)); Palmitoleyl-CoA; Palmityl-CoA; Phosphate; Pyrophosphate; Water

Reactions:
1. NADH + Dihydroxyacetone phosphate + Hydrogen Ion => NAD + Glycerol 3-phosphate; enzyme: Glycerol-3-phosphate dehydrogenase [NAD(+)], cytoplasmic (gpdh-2)
2. Palmityl-CoA + Glycerol 3-phosphate => Coenzyme A + LPA(16:0/0:0); enzyme: Probable glycerol-3-phosphate acyltransferase, mitochondrial (acl-6)
3. LPA(16:0/0:0) + Palmitoleyl-CoA => Coenzyme A + PA(16:0/16:1(9Z)); enzyme: Putative 1-acyl-sn-glycerol-3-phosphate acyltransferase acl-1 (acl-1)
4. Transport: PA(16:0/16:1(9Z)) [Mitochondrial Outer Membrane] => PA(16:0/16:1(9Z)) [Mitochondrial Inner Membrane]
5. Cytidine triphosphate + PA(16:0/16:1(9Z)) => CDP-DG(16:0/16:1(9Z)) + Pyrophosphate; enzyme: Phosphatidate cytidylyltransferase (cdgs-1); EC 2.7.7.41
6. CDP-DG(16:0/16:1(9Z)) + Glycerol 3-phosphate => PGP(16:0/16:1(9Z)) + Cytidine monophosphate; enzyme: CDP-diacylglycerol--glycerol-3-phosphate 3-phosphatidyltransferase (pgs-1); EC 2.7.8.5
7. PGP(16:0/16:1(9Z)) + Water => PG(16:0/16:1(9Z)) + Phosphate; enzyme: Uncharacterized protein (F13D11.3)
8. PG(16:0/16:1(9Z)) + CDP-DG(18:1(9Z)/18:3(6Z,9Z,12Z)) => Cytidine monophosphate + CL(16:0/16:1(9Z)/18:1(9Z)/18:3(6Z,9Z,12Z)); enzyme: Probable cardiolipin synthase (CMP-forming) (crls-1)

Linked pathways:
Glycolysis via Dihydroxyacetone phosphate